Quorum sensing - Salmonella enterica subsp. enterica serovar Dublin
KEGG pathway sed02024
Organism: Salmonella enterica subsp. enterica serovar Dublin (Prokaryotes > Bacteria > Enterobacteria > Salmonella)
The steps and any description are KEGG's general ones. This genome's genes are matched to them by orthology.
Class: Cellular Processes > Cellular community - prokaryotes

Quorum sensing (QS) is a regulatory system that allows bacteria to share information about cell density and adjust gene expression accordingly. All QS bacteria produce and release chemical signal molecules called autoinducers (AIs) that increase in concentration as a function of cell density. The most commonly studied AIs belong to one of the following three categories: acylated homoserine lactones, also referred to as AI-1, used by Gram-negative bacteria; peptide signals, used by Gram-positive bacteria; and AI-2, used by both Gram-negative and Gram-positive bacteria. QS can be divided into at least 4 steps: production of AIs by the bacterial cell; release of AIs, either actively or passively, into the surrounding environment; recognition of AIs by specific receptors; and leading to changes in gene regulation once they exceed a threshold concentration. The processes controlled by QS include virulence, competence, conjugation, antibiotic production, motility, sporulation, and biofilm formation.

## Interactions and regulation (reference wiring, genes placed by orthology)
  SeD_A3529 [qseC] activates SeD_A3528 [qseB], SeD_A0810 [kdpE] and SeD_A2938 [glrR] by phosphorylation.
  SeD_A3528 [qseB] induces expression of SeD_A1319 [flhD] and flhC.
  luxS is linked to R-THMF (relation type not given).
  R-THMF is linked to SeD_A4471 [lsrR] (relation type not given).
  SeD_A4471 [lsrR] represses expression of SeD_A4472 [lsrA], SeD_A4476 [lsrB], SeD_A4474 [lsrC], SeD_A4475 [lsrD], SeD_A4477 [lsrF], SeD_A4478 [lsrG], SeD_A4470 [lsrK] and SeD_A4471 [lsrR].
  SeD_A1293 [sdiA] induces expression of SeD_A2710 [gadC].
  SeD_A1629 [gmr] acts indirectly on SeD_A3017 [bapA].
  crp induces expression of SeD_A4635 [zur].

## Genes
  ribA (SeD_A1619): GTP cyclohydrolase II [K01497; EC 3.5.4.25]
  aroG (SeD_A0855): 3-deoxy-7-phosphoheptulonate synthase, Phe-sensitive [K01626; EC 2.5.1.54]
  SeD_A1998: 3-deoxy-7-phosphoheptulonate synthase [K01626; EC 2.5.1.54]
  aroF (SeD_A2997): 3-deoxy-7-phosphoheptulonate synthase, Tyr-sensitive [K01626; EC 2.5.1.54]
  trpE (SeD_A1605): anthranilate synthase, component I [K01657; EC 4.1.3.27]
  SeD_A1498: long-chain-fatty-acid--CoA ligase [K01897; EC 6.2.1.3]
  livG (SeD_A3932): branched-chain amino acid transport system ATP-binding protein [K01995]
  SeD_A3931: branched-chain amino acid transport system ATP-binding protein [K01996]
  livH (SeD_A3934): branched-chain amino acid transport system permease protein [K01997]
  livM (SeD_A3933): branched-chain amino acid transport system permease protein [K01998]
  livK (SeD_A3935): branched-chain amino acid transport system substrate-binding protein [K01999]
  SeD_A3938: branched-chain amino acid transport system substrate-binding protein [K01999]
  SeD_A2103: peptide/nickel transport system ATP-binding protein [K02031]
  SeD_A2102: peptide/nickel transport system ATP-binding protein [K02032]
  SeD_A2105: peptide/nickel transport system permease protein [K02033]
  SeD_A2104: peptide/nickel transport system permease protein [K02034]
  SeD_A2106: peptide/nickel transport system substrate-binding protein [K02035]
  flhC (SeD_A1320): flagellar transcriptional activator FlhC [K02402]
  SeD_A1319: transcriptional activator FlhD [K02403]
  secA (SeD_A0145): preprotein translocase, SecA subunit [K03070; EC 7.4.2.8]
  secB (SeD_A4087): protein-export chaperone SecB [K03071]
  secE (SeD_A4553): preprotein translocase subunit secE [K03073]
  secG (SeD_A3650): preprotein translocase, SecG subunit [K03075]
  secY (SeD_A3787): preprotein translocase, SecY subunit [K03076]
  ffh (SeD_A3005): signal recognition particle protein [K03106; EC 3.6.5.4]
  SeD_A3942: cell division protein FtsY [K03110]
  yajC (SeD_A0446): preprotein translocase, YajC subunit [K03210]
  SeD_A4233: inner membrane protein OxaA [K03217]
  hfq (SeD_A4758): host factor-I protein [K03666]
  luxS (SeD_A3125): S-Ribosylhomocysteinase [K07173; EC 4.4.1.21]
  SeD_A3529: sensor protein QseC [K07645; EC 2.7.13.3]
  SeD_A3528: two-component system, OmpR family, response regulator QseB [K07666]
  SeD_A0810: two-component system, OmpR family, KDP operon response regulator KdpE [K07667]
  SeD_A2938: two-component system, NtrC family, response regulator GlrR [K07715]
  rcsA (SeD_A1259): LuxR family transcriptional regulator, capsular biosynthesis positive transcription factor [K07781]
  SeD_A1293: LuxR family transcriptional regulator, quorum-sensing system regulator SdiA [K07782]
  SeD_A4477: deoxyribose-phosphate aldolase [K08321; EC 2.3.1.245]
  SeD_A4635: Fur family transcriptional regulator, zinc uptake regulator [K09823]
  SeD_A1750: inner membrane protein YdcZ [K09936]
  SeD_A4476: AI-2 transport system substrate-binding protein [K10555]
  SeD_A4474: AI-2 transport system permease protein [K10556]
  SeD_A4475: AI-2 transport system permease protein [K10557]
  SeD_A4472: AI-2 transport system ATP-binding protein [K10558]
  oppF (SeD_A1585): oligopeptide transport system ATP-binding protein [K10823]
  crp (SeD_A3834): CRP/FNR family transcriptional regulator, cyclic AMP receptor protein [K10914]
  SeD_A4470: carbohydrate kinase, FGGY family [K11216; EC 2.7.1.189]
  SeD_A4478: LsrG protein [K11530; EC 5.3.1.32]
  SeD_A4471: lsr operon transcriptional repressor [K11531]
  ribD (SeD_A0457): riboflavin biosynthesis protein RibD [K11752; EC 3.5.4.26, 1.1.1.193]
  SeD_A1629: cyclic diguanylate phosphodiesterase (EAL) domain protein [K14051; EC 3.1.4.52]
  oppB (SeD_A1582): oligopeptide transport system permease protein [K15581]
  oppC (SeD_A1583): oligopeptide transport system permease protein [K15582]
  oppD (SeD_A1584): oligopeptide transport system ATP-binding protein [K15583]
  SeD_A2710: glutamate:GABA antiporter [K20265]
  SeD_A3017: large repetitive protein [K20276]
